Pathway: Metabolic pathways - Corynebacterium jeddahense (part 4 of 4)
KEGG pathway cjh01100
Organism: Corynebacterium jeddahense (Prokaryotes > Bacteria > Actinomycetota > Corynebacterium)
Derived from the reference map by orthology, which does not show that the pathway is active here.
Only part of this genome's gene assignments is listed here.

[Further reactions]
- dAMP <=> Deoxyadenosine. dAMP + H2O <=> Deoxyadenosine + Orthophosphate (R02088, EC 3.1.3.5). Catalysed by 5'-nucleotidase: yhcR1, yhcR2; 5'-nucleotidase: nagD.
- 1-(5'-Phosphoribosyl)-5-amino-4-imidazolecarboxamide <=> 5-Amino-4-imidazolecarboxyamide. 1-(5'-Phosphoribosyl)-5-amino-4-imidazolecarboxamide + Diphosphate <=> 5-Amino-4-imidazolecarboxyamide + 5-Phospho-alpha-D-ribose 1-diphosphate (R04378, EC 2.4.2.7). Catalysed by adenine phosphoribosyltransferase: apt.
- Inosine <=> Hypoxanthine. Inosine + H2O <=> Hypoxanthine + D-Ribose (R01770, EC 3.2.2.1, 3.2.2.2). Catalysed by purine nucleosidase: rihA1; inosine/uridine nucleosidase: rihB (CJEDD_08715).
- IMP <=> Hypoxanthine. IMP + Diphosphate <=> Hypoxanthine + 5-Phospho-alpha-D-ribose 1-diphosphate (R01132, EC 2.4.2.8). Catalysed by hypoxanthine phosphoribosyltransferase: hpt.
- Dimethylallyl diphosphate <=> tRNA containing 6-isopentenyladenosine. Dimethylallyl diphosphate + tRNA adenine <=> Diphosphate + tRNA containing 6-isopentenyladenosine (R01122, EC 2.5.1.75). Catalysed by tRNA dimethylallyltransferase: miaA (CJEDD_07495).
- 3-Methyl-2-oxobutanoic acid <=> L-Valine. L-Valine + Pyruvate <=> 3-Methyl-2-oxobutanoic acid + L-Alanine (R01215, EC 2.6.1.66). Catalysed by alanine-synthesizing transaminase: alaA.
- D-Fructose 1-phosphate <=> Glycerone phosphate. D-Fructose 1-phosphate <=> Glycerone phosphate + D-Glyceraldehyde (R02568, EC 4.1.2.13). Catalysed by fructose-bisphosphate aldolase, class II: fba.
- D-Fructose <=> D-Fructose 1-phosphate. Protein N(pi)-phospho-L-histidine + D-Fructose <=> Protein histidine + D-Fructose 1-phosphate (R03232, EC 2.7.1.202). Catalysed by fructose PTS system EIIBC or EIIC component: fruA (CJEDD_07460).
- beta-D-Glucose <=> beta-D-Glucose 6-phosphate. ATP + beta-D-Glucose <=> ADP + beta-D-Glucose 6-phosphate (R01600, EC 2.7.1.2). Catalysed by glucokinase: glkA.
- beta-D-Glucose <=> beta-D-Glucose 6-phosphate. Polyphosphate + beta-D-Glucose <=> Polyphosphate + beta-D-Glucose 6-phosphate (R02187, EC 2.7.1.63). Catalysed by polyphosphate glucokinase: ppgK.
- CTP <=> CMP. CTP + H2O <=> CMP + Diphosphate (R00515, EC 3.6.1.-). Catalysed by nucleoside triphosphate pyrophosphatase: yceF (CJEDD_02740).
- CMP <=> Cytidine. CMP + H2O <=> Cytidine + Orthophosphate (R00511, EC 3.1.3.5). Catalysed by 5'-nucleotidase: yhcR1, yhcR2; 5'-nucleotidase: nagD.
- Uridine <=> Uracil. Uridine + H2O <=> Uracil + D-Ribose (R01080, EC 3.2.2.3). Catalysed by inosine/uridine nucleosidase: rihB.
- CDP <=> CMP. ATP + CMP <=> ADP + CDP (R00512, EC 2.7.4.25). Catalysed by CMP/dCMP kinase: cmk (CJEDD_06310).
- dCTP <=> dUTP. dCTP + H2O <=> dUTP + Ammonia (R02325, EC 3.5.4.13). Catalysed by dCTP deaminase: dcd (CJEDD_10980).
- dUDP <=> dUMP. ATP + dUMP <=> ADP + dUDP (R02098, EC 2.7.4.9). Catalysed by dTMP kinase: tmk.
- L-Serine <=> Dehydroalanine. L-Serine <=> Dehydroalanine + H2O (R00590, EC 4.3.1.17). Catalysed by L-serine dehydratase: sdaA.
- L-Serine <=> 5,10-Methylenetetrahydromethanopterin. L-Serine + 5,6,7,8-Tetrahydromethanopterin <=> 5,10-Methylenetetrahydromethanopterin + Glycine + H2O (R09099, EC 2.1.2.1). Catalysed by glycine hydroxymethyltransferase: glyA1.
- Chitobiose <=> N-Acetyl-D-glucosamine. Chitobiose + H2O <=> 2 N-Acetyl-D-glucosamine (R00022, EC 3.2.1.52). Catalysed by beta-N-acetylhexosaminidase: nagZ (CJEDD_11020).
- Uroporphyrinogen I <=> Coproporphyrinogen I. Uroporphyrinogen I <=> Coproporphyrinogen I + 4 CO2 (R04972, EC 4.1.1.37). Catalysed by uroporphyrinogen decarboxylase: hemE.
- Protoporphyrin <=> Magnesium protoporphyrin. ATP + Protoporphyrin + Magnesium cation + H2O <=> ADP + Orthophosphate + Magnesium protoporphyrin + 2 H+ (R03877, EC 6.6.1.1). Catalysed by magnesium chelatase subunit I: bchI (CJEDD_04660).
- Heme <=> Heme O. Heme + H2O + trans,trans-Farnesyl diphosphate <=> Heme O + Diphosphate (R07411, EC 2.5.1.141). Catalysed by heme o synthase: ctaB (CJEDD_06810).
- Heme O <=> Heme A. Heme O + H2O + 2 Acceptor <=> Heme A + 2 Reduced acceptor (R07412, EC 1.17.99.9). Catalysed by heme a synthase: ctaA (CJEDD_06800).
- Heme <=> Biliverdin. Heme + 6 Reduced ferredoxin + 3 Oxygen + 6 H+ <=> Biliverdin + Fe2+ + CO + 6 Oxidized ferredoxin + 3 H2O (R11579, EC 1.14.15.20). Catalysed by heme oxygenase (biliverdin-producing, ferredoxin): hmuO (CJEDD_03875).
- Hydroxyproline <=> L-1-Pyrroline-3-hydroxy-5-carboxylate. Hydroxyproline + NAD+ <=> L-1-Pyrroline-3-hydroxy-5-carboxylate + NADH + H+ (R03291, EC 1.5.1.2). Catalysed by pyrroline-5-carboxylate reductase: proC.
- Hydroxyproline <=> L-1-Pyrroline-3-hydroxy-5-carboxylate. Hydroxyproline + NADP+ <=> L-1-Pyrroline-3-hydroxy-5-carboxylate + NADPH + H+ (R03293, EC 1.5.1.2). Catalysed by pyrroline-5-carboxylate reductase: proC.
- alpha-D-Ribose 1-phosphate <=> D-Ribose 5-phosphate (R01057, EC 5.4.2.2). Catalysed by phosphoglucomutase: pgm.
- UMP <=> UTP. UTP + H2O <=> UMP + Diphosphate (R00662, EC 3.6.1.-). Catalysed by nucleoside triphosphate pyrophosphatase: yceF.
- UMP <=> Uridine. UMP + H2O <=> Uridine + Orthophosphate (R00963, EC 3.1.3.5). Catalysed by 5'-nucleotidase: yhcR1, yhcR2; 5'-nucleotidase: nagD.
- UMP <=> Uracil. UMP + Diphosphate <=> Uracil + 5-Phospho-alpha-D-ribose 1-diphosphate (R00966, EC 2.4.2.9). Catalysed by uracil phosphoribosyltransferase: upp (CJEDD_02660); pyrimidine operon attenuation protein / uracil phosphoribosyltransferase: pyrR (CJEDD_06985).
- Thiamin diphosphate <=> Thiamin monophosphate. Thiamin diphosphate + H2O <=> Thiamin monophosphate + Orthophosphate (R00615, EC 3.6.1.-). Catalysed by ribosome biogenesis GTPase / thiamine phosphate phosphatase: rsgA.
- Thiamin diphosphate <=> Thiamin triphosphate. Thiamin diphosphate + ADP <=> Thiamin triphosphate + AMP (R11319, EC 2.7.4.3). Catalysed by adenylate kinase: adk.
- 1-Phosphatidyl-D-myo-inositol <=> Inositol 1-phosphate. 1-Phosphatidyl-D-myo-inositol + H2O <=> Inositol 1-phosphate + 1,2-Diacyl-sn-glycerol (R03332, EC 3.1.4.3). Catalysed by phospholipase C: plcN (CJEDD_09240).
- Inositol 1-phosphate <=> myo-Inositol. Inositol 1-phosphate + H2O <=> myo-Inositol + Orthophosphate (R01185, EC 3.1.3.25). Catalysed by myo-inositol-1(or 4)-monophosphatase: impA.
- 1-Phosphatidyl-D-myo-inositol <=> Phosphatidyl-myo-inositol monomannoside. GDP-D-mannose + 1-Phosphatidyl-D-myo-inositol <=> GDP + Phosphatidyl-myo-inositol monomannoside (R12038, EC 2.4.1.345). Catalysed by phosphatidyl-myo-inositol alpha-mannosyltransferase: pimA (CJEDD_07185).
- Phosphatidyl-myo-inositol monomannoside <=> Triacylated phosphatidyl-myo-inositol monomannoside. Acyl-CoA + Phosphatidyl-myo-inositol monomannoside <=> CoA + Triacylated phosphatidyl-myo-inositol monomannoside (R12039, EC 2.3.1.265). Catalysed by phosphatidylinositol dimannoside acyltransferase: CJEDD_07190.
- Triacylated phosphatidyl-myo-inositol monomannoside <=> Triacylated phosphatidyl-myo-inositol dimannoside. GDP-D-mannose + Triacylated phosphatidyl-myo-inositol monomannoside <=> GDP + Triacylated phosphatidyl-myo-inositol dimannoside (R12041, EC 2.4.1.346). Catalysed by phosphatidyl-myo-inositol dimannoside synthase: pimB1 (CJEDD_08355).
- Phosphatidyl-myo-inositol monomannoside <=> Phosphatidyl-myo-inositol dimannoside. GDP-D-mannose + Phosphatidyl-myo-inositol monomannoside <=> GDP + Phosphatidyl-myo-inositol dimannoside (R12040, EC 2.4.1.346). Catalysed by phosphatidyl-myo-inositol dimannoside synthase: pimB1.
- Phosphatidyl-myo-inositol dimannoside <=> Triacylated phosphatidyl-myo-inositol dimannoside. Acyl-CoA + Phosphatidyl-myo-inositol dimannoside <=> CoA + Triacylated phosphatidyl-myo-inositol dimannoside (R12042, EC 2.3.1.265). Catalysed by phosphatidylinositol dimannoside acyltransferase: CJEDD_07190.
- 2-Polyprenyl-6-methoxy-1,4-benzoquinone <=> 2-Polyprenyl-3-methyl-6-methoxy-1,4-benzoquinone. 2-Polyprenyl-6-methoxy-1,4-benzoquinone + S-Adenosyl-L-methionine <=> 2-Polyprenyl-3-methyl-6-methoxy-1,4-benzoquinone + S-Adenosyl-L-homocysteine (R08774). Catalysed by demethylmenaquinone methyltransferase / 2-methoxy-6-polyprenyl-1,4-benzoquinol methylase: ubiE.
- meso-2,6-Diaminoheptanedioate <=> UDP-N-acetylmuramoyl-L-alanyl-gamma-D-glutamyl-meso-2,6-diaminopimelate. ATP + UDP-N-acetylmuramoyl-L-alanyl-D-glutamate + meso-2,6-Diaminoheptanedioate <=> ADP + Orthophosphate + UDP-N-acetylmuramoyl-L-alanyl-gamma-D-glutamyl-meso-2,6-diaminopimelate (R02788, EC 6.3.2.13). Catalysed by UDP-N-acetylmuramoyl-L-alanyl-D-glutamate--2,6-diaminopimelate ligase: murE (CJEDD_08270).
- UDP-N-acetylmuramoyl-L-alanyl-gamma-D-glutamyl-meso-2,6-diaminopimelate <=> UDP-N-acetylmuramoyl-L-alanyl-D-glutamyl-6-carboxy-L-lysyl-D-alanyl-D-alanine. ATP + UDP-N-acetylmuramoyl-L-alanyl-gamma-D-glutamyl-meso-2,6-diaminopimelate + D-Alanyl-D-alanine <=> ADP + Orthophosphate + UDP-N-acetylmuramoyl-L-alanyl-D-glutamyl-6-carboxy-L-lysyl-D-alanyl-D-alanine (R04617, EC 6.3.2.10). Catalysed by UDP-N-acetylmuramoyl-tripeptide--D-alanyl-D-alanine ligase: murF (CJEDD_08265).
- UDP-N-acetylmuramoyl-L-alanyl-D-glutamyl-6-carboxy-L-lysyl-D-alanyl-D-alanine <=> Undecaprenyl-diphospho-N-acetylmuramoyl-L-alanyl-D-glutamyl-meso-2,6-diaminopimeloyl-D-alanyl-D-alanine. UDP-N-acetylmuramoyl-L-alanyl-D-glutamyl-6-carboxy-L-lysyl-D-alanyl-D-alanine + di-trans,poly-cis-Undecaprenyl phosphate <=> UMP + Undecaprenyl-diphospho-N-acetylmuramoyl-L-alanyl-D-glutamyl-meso-2,6-diaminopimeloyl-D-alanyl-D-alanine (R05630, EC 2.7.8.13). Catalysed by phospho-N-acetylmuramoyl-pentapeptide-transferase: mraY (CJEDD_08260).
- Undecaprenyl-diphospho-N-acetylmuramoyl-L-alanyl-D-glutamyl-meso-2,6-diaminopimeloyl-D-alanyl-D-alanine <=> Undecaprenyl-diphospho-N-acetylmuramoyl-(N-acetylglucosamine)-L-alanyl-D-glutamyl-meso-2,6-diaminopimeloyl-D-alanyl-D-alanine. Undecaprenyl-diphospho-N-acetylmuramoyl-L-alanyl-D-glutamyl-meso-2,6-diaminopimeloyl-D-alanyl-D-alanine + UDP-N-acetyl-alpha-D-glucosamine <=> Undecaprenyl-diphospho-N-acetylmuramoyl-(N-acetylglucosamine)-L-alanyl-D-glutamyl-meso-2,6-diaminopimeloyl-D-alanyl-D-alanine + UDP (R05032, EC 2.4.1.227). Catalysed by UDP-N-acetylglucosamine--N-acetylmuramyl-(pentapeptide) pyrophosphoryl-undecaprenol N-acetylglucosamine transferase: murG (CJEDD_08245).
- Sucrose <=> D-Glucose + D-Fructose. Sucrose + H2O <=> D-Fructose + D-Glucose (R00801, EC 3.2.1.26). Catalysed by beta-fructofuranosidase: scrB (CJEDD_04980).
- UDP-glucose <=> alpha,alpha'-Trehalose 6-phosphate. UDP-glucose + alpha-D-Glucose 6-phosphate <=> UDP + alpha,alpha'-Trehalose 6-phosphate (R02737, EC 2.4.1.15). Catalysed by trehalose 6-phosphate synthase: otsA (CJEDD_10120).
- alpha,alpha'-Trehalose 6-phosphate <=> alpha,alpha-Trehalose. alpha,alpha'-Trehalose 6-phosphate + H2O <=> alpha,alpha-Trehalose + Orthophosphate (R02778, EC 3.1.3.12). Catalysed by trehalose 6-phosphate phosphatase: otsB (CJEDD_10130).
- O-Succinyl-L-homoserine <=> 2-Oxobutanoate. O-Succinyl-L-homoserine + H2O <=> 2-Oxobutanoate + Succinate + Ammonia (R00999, EC 2.5.1.48). Catalysed by cystathionine gamma-synthase: metB.
- O-Succinyl-L-homoserine <=> L-Homocysteine. O-Succinyl-L-homoserine + Hydrogen sulfide <=> L-Homocysteine + Succinate (R01288, EC 2.5.1.48). Catalysed by cystathionine gamma-synthase: metB.
- 3-Hydroxyanthranilate <=> Cinnavalininate. 2 3-Hydroxyanthranilate + 4 Oxygen <=> Cinnavalininate + 2 Superoxide + 2 Hydrogen peroxide + 2 H+ (R02670, EC 1.11.1.6). Catalysed by catalase: katE (CJEDD_02755).
- Nicotinate D-ribonucleotide <=> Nicotinate. Nicotinate D-ribonucleotide + Diphosphate + ADP + Orthophosphate <=> Nicotinate + 5-Phospho-alpha-D-ribose 1-diphosphate + ATP + H2O + H+ (R01724, EC 6.3.4.21). Catalysed by nicotinate phosphoribosyltransferase: pncB1 (CJEDD_09755).
- Nicotinate D-ribonucleotide <=> Deamino-NAD+. Deamino-NAD+ + H2O <=> AMP + Nicotinate D-ribonucleotide (R03004, EC 3.6.1.22). Catalysed by NAD+ diphosphatase: nudC (CJEDD_02995).
- Nicotinate D-ribonucleotide <=> Nicotinate D-ribonucleoside. Nicotinate D-ribonucleotide + H2O <=> Nicotinate D-ribonucleoside + Orthophosphate (R03346, EC 3.1.3.5). Catalysed by 5'-nucleotidase: yhcR1, yhcR2; 5'-nucleotidase: nagD.
- NAD+ <=> NADP+. ATP + NAD+ <=> ADP + NADP+ (R00104, EC 2.7.1.23). Catalysed by NAD+ kinase: ppnK (CJEDD_06255).
- NAD+ <=> Nicotinamide. NAD+ + Histone N6-acetyl-L-lysine + H2O <=> Nicotinamide + Histone-L-lysine + O-Acetyl-ADP-ribose + H+ (R10633, EC 2.3.1.286). Catalysed by NAD-dependent protein deacetylase/lipoamidase: cobB2 (CJEDD_07730).
- NAD+ <=> Nicotinamide. NAD+ + Protein N6-acetyl-L-lysine + H2O <=> Nicotinamide + Protein lysine + O-Acetyl-ADP-ribose + H+ (R10634, EC 2.3.1.286). Catalysed by NAD-dependent protein deacetylase/lipoamidase: cobB2.
- dGDP <=> dGTP. dGTP + Pyruvate <=> dGDP + Phosphoenolpyruvate (R01858, EC 2.7.1.40). Catalysed by pyruvate kinase: pyk.
- dGDP <=> dGMP. ATP + dGMP <=> ADP + dGDP (R02090, EC 2.7.4.8). Catalysed by guanylate kinase: gmk.
- dCDP <=> dCMP. ATP + dCMP <=> ADP + dCDP (R01665, EC 2.7.4.25). Catalysed by CMP/dCMP kinase: cmk.
- L-Alanine <=> D-Alanine (R00401, EC 5.1.1.1). Catalysed by alanine racemase: alr (CJEDD_02295).
- Indole <=> L-Tryptophan. L-Serine + Indole <=> L-Tryptophan + H2O (R00674, EC 4.2.1.20). Catalysed by tryptophan synthase alpha chain: trpA; tryptophan synthase beta chain: trpB.
- Pyridoxamine phosphate <=> Pyridoxamine. ATP + Pyridoxamine <=> ADP + Pyridoxamine phosphate (R02493, EC 2.7.1.35). Catalysed by pyridoxine kinase: pdxY.
- D-Gluconic acid <=> 6-Phospho-D-gluconate. ATP + D-Gluconic acid <=> ADP + 6-Phospho-D-gluconate (R01737, EC 2.7.1.12). Catalysed by gluconokinase: gntK (CJEDD_09075).
- O-Phospho-L-serine <=> L-Cysteine. O-Phospho-L-serine + Hydrogen sulfide <=> L-Cysteine + Orthophosphate (R07274, EC 2.5.1.47). Catalysed by cysteine synthase: cysK1.
- dTTP <=> dTMP. dTTP + H2O <=> dTMP + Diphosphate (R11323, EC 3.6.1.-). Catalysed by nucleoside triphosphate pyrophosphatase: yceF.
- Thymidine <=> dTMP. dTMP + H2O <=> Thymidine + Orthophosphate (R01569, EC 3.1.3.5). Catalysed by 5'-nucleotidase: yhcR1, yhcR2; 5'-nucleotidase: nagD.
- Biotin <=> Biotinyl-5'-AMP. ATP + Biotin <=> Diphosphate + Biotinyl-5'-AMP (R01074, EC 6.3.4.15). Catalysed by BirA family transcriptional regulator, biotin operon repressor / biotin---[acetyl-CoA-carboxylase] ligase: birA1 (CJEDD_02760).
- Biotinyl-5'-AMP <=> Holo-[carboxylase]. Biotinyl-5'-AMP + Apo-[carboxylase] <=> AMP + Holo-[carboxylase] (R05145, EC 6.3.4.15). Catalysed by BirA family transcriptional regulator, biotin operon repressor / biotin---[acetyl-CoA-carboxylase] ligase: birA1.
- HCO3- <=> CO2. HCO3- + H+ <=> CO2 + H2O (R10092, EC 4.2.1.1). Catalysed by carbonic anhydrase: mtcA2 (CJEDD_10195).
- ADP-glucose <=> alpha-Maltose 1-phosphate. ADP-glucose + D-Glucose 1-phosphate <=> ADP + alpha-Maltose 1-phosphate (R11530, EC 2.4.1.342). Catalysed by alpha-maltose-1-phosphate synthase: glgA (CJEDD_04985).
- alpha-Maltose 1-phosphate <=> Amylose. alpha-Maltose 1-phosphate + Amylose(n) <=> Orthophosphate + Amylose(n+2) (R09994, EC 2.4.99.16). Catalysed by starch synthase (maltosyl-transferring): glgE (CJEDD_05560).
- Maltose <=> D-Glucose. Amylose + n D-Glucose <=> n Maltose (R05196, EC 2.4.1.25). Catalysed by 4-alpha-glucanotransferase: malQ.
- Tetrahydrobiopterin <=> 7,8-Dihydrobiopterin. Tetrahydrobiopterin + NADP+ <=> 7,8-Dihydrobiopterin + NADPH + H+ (R11765, EC 1.5.1.3). Catalysed by dihydrofolate reductase: folA.
- L-Ornithine <=> L-Proline. L-Ornithine <=> L-Proline + Ammonia (R00671, EC 4.3.1.12). Catalysed by ornithine cyclodeaminase: rapL (CJEDD_07415).
- Propanoate <=> Propanoyl phosphate. ATP + Propanoate <=> ADP + Propanoyl phosphate (R01353, EC 2.7.2.1). Catalysed by acetate kinase: ackA.
- D-Tagatose 6-phosphate <=> D-Tagatose 1,6-bisphosphate. D-Tagatose 6-phosphate + ATP <=> D-Tagatose 1,6-bisphosphate + ADP (R03236, EC 2.7.1.11). Catalysed by ATP-dependent phosphofructokinase / diphosphate-dependent phosphofructokinase: pfkA.
- myo-Inositol 4-phosphate <=> myo-Inositol. myo-Inositol 4-phosphate + H2O <=> myo-Inositol + Orthophosphate (R01186, EC 3.1.3.25). Catalysed by myo-inositol-1(or 4)-monophosphatase: impA.
- Glycerone <=> Glycerol. Glycerol + NAD+ <=> Glycerone + NADH + H+ (R01034, EC 1.1.1.6). Catalysed by glycerol dehydrogenase: dhaD (CJEDD_05445).
- 3,4-Dihydroxymandelaldehyde <=> 3,4-Dihydroxyphenylethyleneglycol. 3,4-Dihydroxyphenylethyleneglycol + NAD+ <=> 3,4-Dihydroxymandelaldehyde + NADH + H+ (R04880, EC 1.1.1.1). Catalysed by alcohol dehydrogenase, propanol-preferring: adh.
- L-Glutamate 5-semialdehyde <=> L-Glutamate. L-Glutamate 5-semialdehyde + NAD+ + H2O <=> L-Glutamate + NADH + H+ (R00245, EC 1.2.1.88). Catalysed by RHH-type transcriptional regulator, proline utilization regulon repressor / proline dehydrogenase / delta 1-pyrroline-5-carboxylate dehydrogenase: putA.
- 3'-Phosphoadenylyl sulfate <=> Adenylyl sulfate. 3'-Phosphoadenylyl sulfate + H2O <=> Adenylyl sulfate + Orthophosphate (R00508, EC 3.1.3.7). Catalysed by 3'(2'), 5'-bisphosphate nucleotidase: cysQ (CJEDD_03505); bifunctional oligoribonuclease and PAP phosphatase NrnA: nrnA (CJEDD_07675).
- UDP-L-arabinose <=> UDP-L-arabinofuranose (R09009, EC 5.4.99.9). Catalysed by UDP-galactopyranose mutase: glf.
- Raffinose <=> Melibiose. Raffinose + H2O <=> Melibiose + D-Fructose (R02410, EC 3.2.1.26). Catalysed by beta-fructofuranosidase: scrB.
- Stachyose <=> D-Gal alpha 1->6D-Gal alpha 1->6D-Glucose. Stachyose + H2O <=> D-Gal alpha 1->6D-Gal alpha 1->6D-Glucose + D-Fructose (R03635, EC 3.2.1.26). Catalysed by beta-fructofuranosidase: scrB.
- sn-Glycerol 3-phosphate <=> Glycerol. sn-Glycerol 3-phosphate + H2O <=> Glycerol + Orthophosphate (R00841, EC 3.1.3.21). Catalysed by glycerol-1-phosphatase: yutF (CJEDD_06240).
- sn-Glycerol 3-phosphate <=> Glycerone phosphate. sn-Glycerol 3-phosphate + NAD+ <=> Glycerone phosphate + NADH + H+ (R00842, EC 1.1.1.94). Catalysed by glycerol-3-phosphate dehydrogenase (NAD(P)+): gpsA (CJEDD_05905).
- sn-Glycerol 3-phosphate <=> Glycerone phosphate. sn-Glycerol 3-phosphate + NADP+ <=> Glycerone phosphate + NADPH + H+ (R00844, EC 1.1.1.94). Catalysed by glycerol-3-phosphate dehydrogenase (NAD(P)+): gpsA.
- CDP-diacylglycerol <=> Phosphatidylglycerophosphate. CDP-diacylglycerol + sn-Glycerol 3-phosphate <=> CMP + Phosphatidylglycerophosphate (R01801, EC 2.7.8.5). Catalysed by CDP-diacylglycerol---glycerol-3-phosphate 3-phosphatidyltransferase: pgsA2 (CJEDD_07580).
- Cardiolipin <=> Phosphatidylglycerol. 2 Phosphatidylglycerol <=> Cardiolipin + Glycerol (R07390, EC 2.7.8.-). Catalysed by cardiolipin synthase A/B: cls (CJEDD_10610).
- D-Glucose 6-phosphate <=> D-Glucose. ATP + D-Glucose <=> ADP + D-Glucose 6-phosphate (R00299, EC 2.7.1.2). Catalysed by glucokinase: glkA.
- D-Glucose 6-phosphate <=> D-Fructose 6-phosphate (R00771, EC 5.3.1.9). Catalysed by glucose-6-phosphate isomerase: pgi.
- Cys-Gly <=> Glycine + L-Cysteine. Cys-Gly + H2O <=> L-Cysteine + Glycine (R00899, EC 3.4.11.1, 3.4.11.2). Catalysed by leucyl aminopeptidase: pepA (CJEDD_08435); aminopeptidase N: pepN2 (CJEDD_09545).
- R-S-Cysteinylglycine <=> S-Substituted L-cysteine. R-S-Cysteinylglycine + H2O <=> S-Substituted L-cysteine + Glycine (R04951, EC 3.4.11.1, 3.4.11.2). Catalysed by leucyl aminopeptidase: pepA; aminopeptidase N: pepN2.
- L-Asparagine <=> L-Aspartate. L-Asparagine + H2O <=> L-Aspartate + Ammonia (R00485, EC 3.5.1.1). Catalysed by L-asparaginase: ansB (CJEDD_08185).
- L-Asparagine <=> L-Aspartate. ATP + L-Aspartate + L-Glutamine + H2O <=> AMP + Diphosphate + L-Asparagine + L-Glutamate (R00578, EC 6.3.5.4). Catalysed by asparagine synthase (glutamine-hydrolysing): asnB (CJEDD_08400).
- ITP <=> IDP. ATP + IDP <=> ADP + ITP (R00722, EC 2.7.4.6). Catalysed by nucleoside-diphosphate kinase: ndk.
- Ethanol <=> Acetaldehyde. Ethanol + NAD+ <=> Acetaldehyde + NADH + H+ (R00754, EC 1.1.1.1). Catalysed by alcohol dehydrogenase, propanol-preferring: adh.
- D-Ribose <=> D-Ribose 5-phosphate. ATP + D-Ribose <=> ADP + D-Ribose 5-phosphate (R01051, EC 2.7.1.15). Catalysed by ribokinase: rbsK (CJEDD_09220).
- O-Acetyl-L-homoserine <=> L-Homocysteine. O-Acetyl-L-homoserine + Hydrogen sulfide <=> L-Homocysteine + Acetate (R01287, EC 2.5.1.49). Catalysed by O-acetylhomoserine (thiol)-lyase: metZ.
- Deoxycytidine <=> dCMP. dCMP + H2O <=> Deoxycytidine + Orthophosphate (R01664, EC 3.1.3.5). Catalysed by 5'-nucleotidase: yhcR1, yhcR2; 5'-nucleotidase: nagD.
- O-Acetyl-L-homoserine <=> L-Homoserine. Acetyl-CoA + L-Homoserine <=> CoA + O-Acetyl-L-homoserine (R01776, EC 2.3.1.31). Catalysed by homoserine O-acetyltransferase/O-succinyltransferase: metX.
- O-Acetyl-L-homoserine <=> L-Homocysteine. O-Acetyl-L-homoserine + Thiosulfate + Thioredoxin + H+ <=> L-Homocysteine + Sulfite + Thioredoxin disulfide + Acetate (R02026). Catalysed by cystathionine gamma-synthase: metB; O-acetylhomoserine (thiol)-lyase: metZ.
- (S)-Lactaldehyde <=> Methylglyoxal. (S)-Lactaldehyde + NAD+ <=> Methylglyoxal + NADH + H+ (R10715, EC 1.1.1.6). Catalysed by glycerol dehydrogenase: dhaD.
- Nicotinamide-beta-riboside <=> Nicotinamide D-ribonucleotide. Nicotinamide D-ribonucleotide + H2O <=> Nicotinamide-beta-riboside + Orthophosphate (R02323, EC 3.1.3.5). Catalysed by 5'-nucleotidase: yhcR1, yhcR2; 5'-nucleotidase: nagD.
- Nicotinamide D-ribonucleotide <=> NAD+. NAD+ + H2O <=> AMP + Nicotinamide D-ribonucleotide (R00103, EC 3.6.1.22). Catalysed by NAD+ diphosphatase: nudC.
- Nicotinamide D-ribonucleotide <=> NAD+. ATP + Nicotinamide D-ribonucleotide <=> Diphosphate + NAD+ (R00137, EC 2.7.7.18). Catalysed by nicotinate-nucleotide adenylyltransferase: nadD.
- Nicotinamide D-ribonucleotide <=> Nicotinate D-ribonucleotide. Nicotinamide D-ribonucleotide + H2O <=> Nicotinate D-ribonucleotide + Ammonia (R02322, EC 3.5.1.42). Catalysed by nicotinamide-nucleotide amidase: cinA (CJEDD_07575).
- Deoxyuridine <=> dUMP. dUMP + H2O <=> Deoxyuridine + Orthophosphate (R02102, EC 3.1.3.5). Catalysed by 5'-nucleotidase: yhcR1, yhcR2; 5'-nucleotidase: nagD.
- beta-D-Fructose 6-phosphate <=> alpha-D-Glucose 6-phosphate. alpha-D-Glucose 6-phosphate <=> beta-D-Fructose 6-phosphate (R02740, EC 5.3.1.9). Catalysed by glucose-6-phosphate isomerase: pgi.
- 2-Deoxy-D-ribose 5-phosphate <=> Deoxyribose. 2-Deoxy-D-ribose 5-phosphate + ADP <=> Deoxyribose + ATP (R02750, EC 2.7.1.15). Catalysed by ribokinase: rbsK.
- UDP-N-acetylmuramoyl-L-alanine <=> UDP-N-acetylmuramoyl-L-alanyl-D-glutamate. ATP + UDP-N-acetylmuramoyl-L-alanine + D-Glutamate <=> ADP + Orthophosphate + UDP-N-acetylmuramoyl-L-alanyl-D-glutamate (R02783, EC 6.3.2.9). Catalysed by UDP-N-acetylmuramoylalanine--D-glutamate ligase: murD (CJEDD_08255).
- UDP-N-acetylmuramoyl-L-alanyl-gamma-D-glutamyl-L-lysine <=> UDPMurNAc(oyl-L-Ala-D-gamma-Glu-L-Lys-D-Ala-D-Ala). ATP + UDP-N-acetylmuramoyl-L-alanyl-gamma-D-glutamyl-L-lysine + D-Alanyl-D-alanine <=> ADP + Orthophosphate + UDPMurNAc(oyl-L-Ala-D-gamma-Glu-L-Lys-D-Ala-D-Ala) (R04573, EC 6.3.2.10). Catalysed by UDP-N-acetylmuramoyl-tripeptide--D-alanyl-D-alanine ligase: murF.
- UDPMurNAc(oyl-L-Ala-D-gamma-Glu-L-Lys-D-Ala-D-Ala) <=> MurAc(oyl-L-Ala-D-gamma-Glu-L-Lys-D-Ala-D-Ala)-diphospho-undecaprenol. UDPMurNAc(oyl-L-Ala-D-gamma-Glu-L-Lys-D-Ala-D-Ala) + di-trans,poly-cis-Undecaprenyl phosphate <=> UMP + MurAc(oyl-L-Ala-D-gamma-Glu-L-Lys-D-Ala-D-Ala)-diphospho-undecaprenol (R05629, EC 2.7.8.13). Catalysed by phospho-N-acetylmuramoyl-pentapeptide-transferase: mraY.
- MurAc(oyl-L-Ala-D-gamma-Glu-L-Lys-D-Ala-D-Ala)-diphospho-undecaprenol <=> Undecaprenyl-diphospho-N-acetylmuramoyl-(N-acetylglucosamine)-L-alanyl-gamma-D-glutamyl-L-lysyl-D-alanyl-D-alanine. MurAc(oyl-L-Ala-D-gamma-Glu-L-Lys-D-Ala-D-Ala)-diphospho-undecaprenol + UDP-N-acetyl-alpha-D-glucosamine <=> Undecaprenyl-diphospho-N-acetylmuramoyl-(N-acetylglucosamine)-L-alanyl-gamma-D-glutamyl-L-lysyl-D-alanyl-D-alanine + UDP (R05662, EC 2.4.1.227). Catalysed by UDP-N-acetylglucosamine--N-acetylmuramyl-(pentapeptide) pyrophosphoryl-undecaprenol N-acetylglucosamine transferase: murG.
- Pantetheine <=> Pantetheine 4'-phosphate. ATP + Pantetheine <=> ADP + Pantetheine 4'-phosphate (R02971, EC 2.7.1.33). Catalysed by type I pantothenate kinase: coaA.
- 3-Mercaptolactate <=> Mercaptopyruvate. 3-Mercaptolactate + NAD+ <=> Mercaptopyruvate + NADH + H+ (R03104, EC 1.1.1.27). Catalysed by L-lactate dehydrogenase: ldh1.
- UDP-N-acetylmuramoyl-L-alanine <=> UDP-N-acetylmuramate. ATP + UDP-N-acetylmuramate + L-Alanine <=> ADP + Orthophosphate + UDP-N-acetylmuramoyl-L-alanine (R03193, EC 6.3.2.8). Catalysed by UDP-N-acetylmuramate--alanine ligase: murC (CJEDD_08240).
- O-Acetyl-L-homoserine <=> L-Cystathionine. O-Acetyl-L-homoserine + L-Cysteine <=> L-Cystathionine + Acetate (R03217, EC 2.5.1.48). Catalysed by cystathionine gamma-synthase: metB.
- Carbamate <=> Carbamoyl phosphate. ATP + Carbamate <=> ADP + Carbamoyl phosphate (R01395, EC 6.3.5.5). Catalysed by carbamoyl-phosphate synthase large subunit: carB2; carbamoyl-phosphate synthase small subunit: carA.
- D-Allose 6-phosphate <=> D-Allulose 6-phosphate (R09030, EC 5.3.1.6). Catalysed by ribose 5-phosphate isomerase B: rpiB.
- L-Selenocysteine <=> L-Alanine + Hydrogen selenide. L-Selenocysteine + Reduced acceptor <=> Hydrogen selenide + L-Alanine + Acceptor (R03599, EC 4.4.1.16). Catalysed by cysteine desulfurase / selenocysteine lyase: csd (CJEDD_06760).
- Glutaminyl-tRNA <=> L-Glutamyl-tRNA(Gln). Glutaminyl-tRNA + L-Glutamate + Orthophosphate + ADP <=> L-Glutamyl-tRNA(Gln) + L-Glutamine + ATP + H2O (R03905, EC 6.3.5.7). Catalysed by aspartyl-tRNA(Asn)/glutamyl-tRNA(Gln) amidotransferase subunit A: gatA (CJEDD_05655); aspartyl-tRNA(Asn)/glutamyl-tRNA(Gln) amidotransferase subunit B: gatB (CJEDD_05680); aspartyl-tRNA(Asn)/glutamyl-tRNA(Gln) amidotransferase subunit C: gatC (CJEDD_05650).
- O-1-Alk-1-enyl-2-acyl-sn-glycero-3-phosphoethanolamine <=> 1-Alkenyl-2-acylglycerol. O-1-Alk-1-enyl-2-acyl-sn-glycero-3-phosphoethanolamine + H2O <=> 1-Alkenyl-2-acylglycerol + Ethanolamine phosphate (R07381, EC 3.1.4.3). Catalysed by phospholipase C: plcN.
- L-Selenocysteine <=> L-Selenocystathionine. O-Phosphorylhomoserine + L-Selenocysteine <=> L-Selenocystathionine + Orthophosphate (R04944, EC 2.5.1.48). Catalysed by cystathionine gamma-synthase: metB.
- L-Selenocystathionine <=> Selenohomocysteine. L-Selenocystathionine + H2O <=> Selenohomocysteine + Ammonia + Pyruvate (R04941, EC 4.4.1.13). Catalysed by cysteine-S-conjugate beta-lyase: patB.
- Selenohomocysteine <=> L-Selenomethionine. Selenohomocysteine + 5-Methyltetrahydropteroyltri-L-glutamate <=> L-Selenomethionine + Tetrahydropteroyltri-L-glutamate (R09365, EC 2.1.1.14). Catalysed by 5-methyltetrahydropteroyltriglutamate--homocysteine methyltransferase: metE.
- L-Selenomethionine <=> Selenomethionyl-tRNA(Met). ATP + L-Selenomethionine + tRNA(Met) <=> AMP + Diphosphate + Selenomethionyl-tRNA(Met) (R04773, EC 6.1.1.10). Catalysed by methionyl-tRNA synthetase: metG (CJEDD_03745).
- L-Selenocysteine <=> L-Selenocystathionine. O-Succinyl-L-homoserine + L-Selenocysteine <=> L-Selenocystathionine + Succinate (R04946, EC 2.5.1.48). Catalysed by cystathionine gamma-synthase: metB.
- trans-3-Chloroallyl aldehyde <=> trans-3-Chloro-2-propene-1-ol. trans-3-Chloro-2-propene-1-ol + NAD+ <=> trans-3-Chloroallyl aldehyde + NADH + H+ (R05233, EC 1.1.1.1). Catalysed by alcohol dehydrogenase, propanol-preferring: adh.
- cis-3-Chloroallyl aldehyde <=> cis-3-Chloro-2-propene-1-ol. cis-3-Chloro-2-propene-1-ol + NAD+ <=> cis-3-Chloroallyl aldehyde + NADH + H+ (R05234, EC 1.1.1.1). Catalysed by alcohol dehydrogenase, propanol-preferring: adh.
- Propane-1,2-diol <=> Hydroxyacetone. Propane-1,2-diol + NAD+ <=> Hydroxyacetone + NADH + H+ (R10717, EC 1.1.1.6). Catalysed by glycerol dehydrogenase: dhaD.
- (S)-2-Aminobutanoate <=> 2-Oxobutanoate. (S)-2-Aminobutanoate + 2-Oxoglutarate <=> 2-Oxobutanoate + L-Glutamate (R10991, EC 2.6.1.42). Catalysed by branched-chain amino acid aminotransferase: ilvE.

[Other genes on the map]
- atpB (CJEDD_05485): F-type H+-transporting ATPase subunit a [K02108]
- atpF (CJEDD_05495): F-type H+-transporting ATPase subunit b [K02109]
- atpE (CJEDD_05490): F-type H+-transporting ATPase subunit c [K02110]
- atpA (CJEDD_05505): F-type H+/Na+-transporting ATPase subunit alpha [K02111; EC 7.1.2.2, 7.2.2.1]
- atpD (CJEDD_05515): F-type H+/Na+-transporting ATPase subunit beta [K02112; EC 7.1.2.2, 7.2.2.1]
- atpH (CJEDD_05500): F-type H+-transporting ATPase subunit delta [K02113]
- atpC (CJEDD_05520): F-type H+-transporting ATPase subunit epsilon [K02114]
- atpG (CJEDD_05510): F-type H+-transporting ATPase subunit gamma [K02115]
- ctaD (CJEDD_09770): cytochrome c oxidase subunit I [K02274; EC 7.1.1.9]
- ctaC (CJEDD_08395): cytochrome c oxidase subunit II [K02275; EC 7.1.1.9]
- ctaE (CJEDD_08385): cytochrome c oxidase subunit III [K02276; EC 7.1.1.9]
- pbpB (CJEDD_08275): cell division protein FtsI (penicillin-binding protein 3) [K03587; EC 3.4.16.4]
- qcrC (CJEDD_08380): quinol---cytochrome-c reductase cytochrome c subunit [K03889; EC 7.1.1.8]
- aioB (CJEDD_08375): quinol---cytochrome c reductase iron-sulfur subunit [K03890; EC 7.1.1.8]
- qcrB (CJEDD_08370): quinol---cytochrome-c reductase cytochrome b subunit [K03891; EC 7.1.1.8]
- pbpA (CJEDD_00160): penicillin-binding protein A [K05364]
- dacB (CJEDD_02630): serine-type D-Ala-D-Ala carboxypeptidase (penicillin-binding protein 5/6) [K07258; EC 3.4.16.4]
- dacC (CJEDD_10360): serine-type D-Ala-D-Ala carboxypeptidase/endopeptidase (penicillin-binding protein 4) [K07259; EC 3.4.16.4, 3.4.21.-]
- aftA (CJEDD_00435): galactan 5-O-arabinofuranosyltransferase [K13686; EC 2.4.2.46]
- ctaF (CJEDD_08390): cytochrome c oxidase subunit IV [K27109; EC 7.1.1.9]
- lytR (CJEDD_02805): cell wall biosynthesis protein [K27775]

[Modules complete in this genome]
- Valine/isoleucine biosynthesis, pyruvate => valine / 2-oxobutanoate => isoleucine (M00019)
- Cysteine biosynthesis, serine => cysteine (M00021)
- Tryptophan biosynthesis, chorismate => tryptophan (M00023)
- Tetrahydrofolate biosynthesis, GTP => THF (M00126)
- Ornithine biosynthesis, glutamate => ornithine (M00028)
- De novo purine biosynthesis, PRPP + glutamine => IMP (M00048)
- Adenine ribonucleotide biosynthesis, IMP => ADP,ATP (M00049)
- Deoxyribonucleotide biosynthesis, ADP/GDP/CDP/UDP => dATP/dGTP/dCTP/dUTP (M00053)
- beta-Oxidation, acyl-CoA synthesis (M00086)
- C1-unit interconversion, prokaryotes (M00140)
- Histidine degradation, histidine => N-formiminoglutamate => glutamate (M00045)
- Citrate cycle, first carbon oxidation, oxaloacetate => 2-oxoglutarate (M00010)
- Citrate cycle, second carbon oxidation, 2-oxoglutarate => oxaloacetate (M00011)
- Glycolysis, core module involving three-carbon compounds (M00002)
- Gluconeogenesis, oxaloacetate => fructose-6P (M00003)
- Pentose phosphate pathway (Pentose phosphate cycle) (M00004)
- PRPP biosynthesis, ribose-5P => PRPP (M00005)
- Pentose phosphate pathway, oxidative phase, glucose-6P => ribulose-5P (M00006)
- Glycolysis (Embden-Meyerhof pathway), glucose => pyruvate (M00001)
- Pentose phosphate pathway, non-oxidative phase, fructose-6P => ribose-5P (M00007)
- Proline biosynthesis, glutamate => proline (M00015)
- Lysine biosynthesis, succinyl-DAP pathway, aspartate => lysine (M00016)
- Methionine biosynthesis, aspartate => homoserine => methionine (M00017)
- Threonine biosynthesis, aspartate => homoserine => threonine (M00018)
- Coenzyme A biosynthesis, pantothenate => CoA (M00120)
- Cytochrome bc1 complex respiratory unit (M00151)
- Cytochrome c oxidase, prokaryotes (M00155)
- UDP-Glc biosynthesis, Glc => UDP-Glc (M00549)
- Glycine cleavage system (M00621)
- Isoleucine biosynthesis, threonine => 2-oxobutanoate => isoleucine (M00570)
- F-type ATPase, prokaryotes and chloroplasts (M00157)
- Phosphate acetyltransferase-acetate kinase pathway, acetyl-CoA => acetate (M00579)
- Leucine biosynthesis, 2-oxoisovalerate => 2-oxoisocaproate (M00432)
- Pyruvate oxidation, pyruvate => acetyl-CoA (M00307)
- Arginine biosynthesis, ornithine => arginine (M00844)
- dTDP-L-Rha biosynthesis, Glc-1P => dTDP-L-Rha (M00793)
- Lipoic acid biosynthesis, plants and bacteria, octanoyl-ACP => dihydrolipoyl-E2/H (M00881)
- Pyrimidine deoxyribonucleotide biosynthesis, UDP => dTTP (M00938)
- Proline degradation, proline => glutamate (M00970)
- Heme biosynthesis, bacteria, glutamyl-tRNA => coproporphyrin III => heme (M00926)
- UDP-GlcNAc biosynthesis, prokaryotes, Fru-6P => UDP-GlcNAc (M00909)
- UDP-MurNAc biosynthesis, Fru-6P => UDP-MurNAc (M00995)
- Galactofuranan biosynthesis, decaprenyl phosphate + UDP-GlcNAc (+ dTDP-Rha/UDP-Galf) => GL-5 (M00888)
- Mycolic acid biosynthesis, meromycolic acid + alpha-carboxyacyl-CoA + trehalose => TMM => TDM/mAGP/GMM (M00887)
- UDP-Galf biosynthesis, UDP-Glc => UDP-Galf (M01004)
- Methylcitrate cycle (M00982)
- GDP-Man biosynthesis, Fru-6P => GDP-Man (M01000)
